AGORA2 Bacteroides nov ERR2221375: Thiamine metabolism
Organism: Bacteroides nov ERR2221375
8 reactions and 8 genes.

1. 4-amino-5-hydroxymethyl-2-methylpyrimidine synthetase (AHMMPS)
   5-amino-1-(5-phospho-D-ribosyl)imidazole + H2O => 4-Amino-5-hydroxymethyl-2-methylpyrimidine + glycolaldehyde + 0.5 O2 + phosphate  (cytosol)
   Genes: ERR2221375.contigs.RAST.CDS.1389

2. hydroxymethylpyrimidine kinase (ATP) (HMPK1), EC 2.7.1.49
   4-Amino-5-hydroxymethyl-2-methylpyrimidine + ATP => 4-Amino-2-methyl-5-phosphomethylpyrimidine + ADP + H+  (cytosol)
   Genes: ERR2221375.contigs.RAST.CDS.403

3. phosphomethylpyrimidine kinase (PMPK), EC 2.7.4.7
   4-Amino-2-methyl-5-phosphomethylpyrimidine + ATP => 2-Methyl-4-amino-5-hydroxymethylpyrimidine diphosphate + ADP  (cytosol)
   Genes: ERR2221375.contigs.RAST.CDS.403

4. thiamine-phosphate diphosphorylase (TMPPP), EC 2.5.1.3
   2-Methyl-4-amino-5-hydroxymethylpyrimidine diphosphate + 4-Methyl-5-(2-phosphoethyl)-thiazole + H+ => Diphosphate + Thiamin monophosphate  (cytosol)
   Genes: ERR2221375.contigs.RAST.CDS.1387

5. thiamine-phosphate kinase (TMPK), EC 2.7.4.16
   ATP + Thiamin monophosphate => ADP + Thiamine diphosphate  (cytosol)
   Genes: ERR2221375.contigs.RAST.CDS.115

6. 4-amino-2-methyl-5-phosphomethylpyrimidine synthetase (AMPMS2)
   5-amino-1-(5-phospho-D-ribosyl)imidazole + H2O + NAD+ => 4-Amino-2-methyl-5-phosphomethylpyrimidine + 2 Formate + 3 H+ + NADH  (cytosol)

7. thiazole phosphate synthesis (THZPSN)
   ATP + L-cysteine + 1-deoxy-D-xylulose 5-phosphate + L-tyrosine => 4-Hydroxy-benzyl alcohol + 4-Methyl-5-(2-phosphoethyl)-thiazole + L-alanine + AMP + CO2 + H2O + H+ + Diphosphate  (cytosol)
   Genes: unknown gene and ERR2221375.contigs.RAST.CDS.1391 and ERR2221375.contigs.RAST.CDS.1388 and unknown genes and ERR2221375.contigs.RAST.CDS.1386

8. Thiamin Pyrophosphokinase (Ec 2.7.6.2) (TMDPK)
   ATP + Thiamin => AMP + H+ + Thiamine diphosphate  (cytosol)
   Genes: ERR2221375.contigs.RAST.CDS.244

Genes: ERR2221375.contigs.RAST.CDS.1389, ERR2221375.contigs.RAST.CDS.403, ERR2221375.contigs.RAST.CDS.1391, ERR2221375.contigs.RAST.CDS.1388, ERR2221375.contigs.RAST.CDS.1386, ERR2221375.contigs.RAST.CDS.244, ERR2221375.contigs.RAST.CDS.115, ERR2221375.contigs.RAST.CDS.1387